Biosynthesis of amino acids - Actinomadura welshii
KEGG pathway aws01230
Organism: Actinomadura welshii (Prokaryotes > Bacteria > Actinomycetota > Actinomadura)
Genes are placed on KEGG's reference pathway by orthology. The organism may not use every step.
Class: Pathway map

## Valine/isoleucine biosynthesis, pyruvate => valine / 2-oxobutanoate => isoleucine (module M00019, complete in this genome)
Step 1: Pyruvate => (S)-2-Acetolactate. (S)-2-Acetolactate + CO2 <=> 2 Pyruvate (R00226, EC 2.2.1.6). Catalysed by acetolactate synthase I/II/III large subunit: ACN3XK_16065, ACN3XK_16625, ACN3XK_45095, ACN3XK_46060, ACN3XK_58120; acetolactate synthase I/III small subunit: ilvN (ACN3XK_45090), ilvN (ACN3XK_46055).
Step 2: (S)-2-Acetolactate <=> 3-Hydroxy-3-methyl-2-oxobutanoic acid (R05071, EC 1.1.1.86). Catalysed by ketol-acid reductoisomerase: ilvC (ACN3XK_45085), ilvC (ACN3XK_46050).
Step 3: 3-Hydroxy-3-methyl-2-oxobutanoic acid => (R)-2,3-Dihydroxy-3-methylbutanoate. (R)-2,3-Dihydroxy-3-methylbutanoate + NADP+ <=> 3-Hydroxy-3-methyl-2-oxobutanoic acid + NADPH + H+ (R04440, EC 1.1.1.86). Catalysed by ketol-acid reductoisomerase: ilvC.
Alternative to steps 2-3: (S)-2-Acetolactate => (R)-2,3-Dihydroxy-3-methylbutanoate. (R)-2,3-Dihydroxy-3-methylbutanoate + NADP+ <=> (S)-2-Acetolactate + NADPH + H+ (R04439, EC 1.1.1.86). Catalysed by ketol-acid reductoisomerase: ilvC.
Step 4: (R)-2,3-Dihydroxy-3-methylbutanoate => 3-Methyl-2-oxobutanoic acid. (R)-2,3-Dihydroxy-3-methylbutanoate <=> 3-Methyl-2-oxobutanoic acid + H2O (R04441, EC 4.2.1.9). Catalysed by dihydroxy-acid dehydratase: ilvD (ACN3XK_16240), ilvD (ACN3XK_16805), ilvD (ACN3XK_26670), ilvD (ACN3XK_26705).
Step 5: 3-Methyl-2-oxobutanoic acid <=> L-Valine. L-Valine + 2-Oxoglutarate <=> 3-Methyl-2-oxobutanoic acid + L-Glutamate (R01214, EC 2.6.1.42). Catalysed by branched-chain amino acid aminotransferase: ACN3XK_26040, ACN3XK_26100, ACN3XK_45055, ACN3XK_46020.
Step 6: New starting compound: 2-Oxobutanoate => (S)-2-Aceto-2-hydroxybutanoate. Pyruvate + 2-Oxobutanoate <=> (S)-2-Aceto-2-hydroxybutanoate + CO2 (R08648, EC 2.2.1.6). Catalysed by acetolactate synthase I/II/III large subunit: ACN3XK_16065, ACN3XK_16625, ACN3XK_45095, ACN3XK_46060, ACN3XK_58120; acetolactate synthase I/III small subunit: ilvN.
Step 7: (S)-2-Aceto-2-hydroxybutanoate <=> (R)-3-Hydroxy-3-methyl-2-oxopentanoate (R05069, EC 1.1.1.86). Catalysed by ketol-acid reductoisomerase: ilvC.
Step 8: (R)-3-Hydroxy-3-methyl-2-oxopentanoate => (R)-2,3-Dihydroxy-3-methylpentanoate. (R)-2,3-Dihydroxy-3-methylpentanoate + NADP+ <=> (R)-3-Hydroxy-3-methyl-2-oxopentanoate + NADPH + H+ (R05068, EC 1.1.1.86). Catalysed by ketol-acid reductoisomerase: ilvC.
Step 9: (R)-2,3-Dihydroxy-3-methylpentanoate => (S)-3-Methyl-2-oxopentanoic acid. (R)-2,3-Dihydroxy-3-methylpentanoate <=> (S)-3-Methyl-2-oxopentanoic acid + H2O (R05070, EC 4.2.1.9). Catalysed by dihydroxy-acid dehydratase: ilvD.
Step 10: (S)-3-Methyl-2-oxopentanoic acid <=> L-Isoleucine. L-Isoleucine + 2-Oxoglutarate <=> (S)-3-Methyl-2-oxopentanoic acid + L-Glutamate (R02199, EC 2.6.1.42). Catalysed by branched-chain amino acid aminotransferase: ACN3XK_26040, ACN3XK_26100, ACN3XK_45055, ACN3XK_46020.

## Lysine biosynthesis, succinyl-DAP pathway, aspartate => lysine (module M00016, complete in this genome)
Step 1: L-Aspartate => 4-Phospho-L-aspartate. ATP + L-Aspartate <=> ADP + 4-Phospho-L-aspartate (R00480, EC 2.7.2.4). Catalysed by aspartate kinase: ACN3XK_63025, ACN3XK_63345.
Step 2: 4-Phospho-L-aspartate => L-Aspartate 4-semialdehyde. L-Aspartate 4-semialdehyde + Orthophosphate + NADP+ <=> 4-Phospho-L-aspartate + NADPH + H+ (R02291, EC 1.2.1.11). Catalysed by aspartate-semialdehyde dehydrogenase: ACN3XK_05445, ACN3XK_05695, ACN3XK_63340.
Step 3: L-Aspartate 4-semialdehyde => (2S,4S)-4-Hydroxy-2,3,4,5-tetrahydrodipicolinate. L-Aspartate 4-semialdehyde + Pyruvate <=> (2S,4S)-4-Hydroxy-2,3,4,5-tetrahydrodipicolinate + H2O (R10147, EC 4.3.3.7). Catalysed by 4-hydroxy-tetrahydrodipicolinate synthase: dapA (ACN3XK_42285), dapA (ACN3XK_43975), ACN3XK_58805, ACN3XK_59645.
Step 4: (2S,4S)-4-Hydroxy-2,3,4,5-tetrahydrodipicolinate => 2,3,4,5-Tetrahydrodipicolinate. 2,3,4,5-Tetrahydrodipicolinate + NAD+ + H2O <=> (2S,4S)-4-Hydroxy-2,3,4,5-tetrahydrodipicolinate + NADH + H+ (R04198, EC 1.17.1.8). Catalysed by 4-hydroxy-tetrahydrodipicolinate reductase: dapB (ACN3XK_42360), dapB (ACN3XK_44045). Alternatively: 2,3,4,5-Tetrahydrodipicolinate + NADP+ + H2O <=> (2S,4S)-4-Hydroxy-2,3,4,5-tetrahydrodipicolinate + NADPH + H+ (R04199, EC 1.17.1.8). Catalysed by 4-hydroxy-tetrahydrodipicolinate reductase: dapB.
Step 5: 2,3,4,5-Tetrahydrodipicolinate => N-Succinyl-2-L-amino-6-oxoheptanedioate. Succinyl-CoA + 2,3,4,5-Tetrahydrodipicolinate + H2O <=> CoA + N-Succinyl-2-L-amino-6-oxoheptanedioate (R04365, EC 2.3.1.117). Catalysed by 2,3,4,5-tetrahydropyridine-2,6-dicarboxylate N-succinyltransferase: ACN3XK_13750, ACN3XK_14020.
Step 6: N-Succinyl-2-L-amino-6-oxoheptanedioate => N-Succinyl-LL-2,6-diaminoheptanedioate. N-Succinyl-LL-2,6-diaminoheptanedioate + 2-Oxoglutarate <=> N-Succinyl-2-L-amino-6-oxoheptanedioate + L-Glutamate (R04475, EC 2.6.1.17). Catalysed by acetylornithine/N-succinyldiaminopimelate aminotransferase: ACN3XK_34220, ACN3XK_34810; N-succinyldiaminopimelate aminotransferase: ACN3XK_38695, ACN3XK_40450.
Step 7: N-Succinyl-LL-2,6-diaminoheptanedioate => LL-2,6-Diaminoheptanedioate. N-Succinyl-LL-2,6-diaminoheptanedioate + H2O <=> Succinate + LL-2,6-Diaminoheptanedioate (R02734, EC 3.5.1.18). Catalysed by succinyl-diaminopimelate desuccinylase: dapE (ACN3XK_13760), dapE (ACN3XK_14035).
Step 8: LL-2,6-Diaminoheptanedioate <=> meso-2,6-Diaminoheptanedioate (R02735, EC 5.1.1.7). Catalysed by diaminopimelate epimerase: dapF (ACN3XK_42100), dapF (ACN3XK_43775).
Step 9: meso-2,6-Diaminoheptanedioate => L-Lysine. meso-2,6-Diaminoheptanedioate <=> L-Lysine + CO2 (R00451, EC 4.1.1.20). Catalysed by diaminopimelate decarboxylase: ACN3XK_48370, ACN3XK_48960, lysA (ACN3XK_51590), lysA (ACN3XK_52480).

## Methionine biosynthesis, aspartate => homoserine => methionine (module M00017, complete in this genome)
Step 1: L-Aspartate => 4-Phospho-L-aspartate. Reaction R00480 (ACN3XK_63025, ACN3XK_63345), as in step 1 of module M00016.
Step 2: 4-Phospho-L-aspartate => L-Aspartate 4-semialdehyde. Reaction R02291 (ACN3XK_05445, ACN3XK_05695, ACN3XK_63340), as in step 2 of module M00016.
Step 3: L-Aspartate 4-semialdehyde => L-Homoserine. L-Homoserine + NAD+ <=> L-Aspartate 4-semialdehyde + NADH + H+ (R01773, EC 1.1.1.3). Catalysed by homoserine dehydrogenase: ACN3XK_51585, ACN3XK_52475. Alternatively: L-Homoserine + NADP+ <=> L-Aspartate 4-semialdehyde + NADPH + H+ (R01775, EC 1.1.1.3). Catalysed by homoserine dehydrogenase: ACN3XK_51585, ACN3XK_52475.
Step 4: L-Homoserine => O-Succinyl-L-homoserine. Succinyl-CoA + L-Homoserine <=> CoA + O-Succinyl-L-homoserine (R01777, EC 2.3.1.46). Catalysed by homoserine O-acetyltransferase/O-succinyltransferase: metX (ACN3XK_19935), metX (ACN3XK_22210).
Step 5: O-Succinyl-L-homoserine => L-Cystathionine. O-Succinyl-L-homoserine + L-Cysteine <=> L-Cystathionine + Succinate (R03260, EC 2.5.1.48). Catalysed by cystathionine gamma-synthase: ACN3XK_11785, ACN3XK_12840.
Step 6: From the product of step 3: L-Homoserine => O-Phospho-L-homoserine. ATP + L-Homoserine <=> ADP + O-Phospho-L-homoserine (R01771, EC 2.7.1.39). Catalysed by homoserine kinase: thrB (ACN3XK_51575), thrB (ACN3XK_52465).
Step 7: O-Phospho-L-homoserine => L-Cystathionine. Reaction R13363. No gene is listed for this step.
Step 8: L-Cystathionine => L-Homocysteine. L-Cystathionine + H2O <=> L-Homocysteine + Ammonia + Pyruvate (R01286, EC 4.4.1.13). Catalysed by cysteine-S-conjugate beta-lyase: ACN3XK_26510, ACN3XK_26515.
Step 9: L-Homocysteine => L-Methionine. 5-Methyltetrahydrofolate + L-Homocysteine <=> Tetrahydrofolate + L-Methionine (R00946, EC 2.1.1.13). Catalysed by 5-methyltetrahydrofolate--homocysteine methyltransferase: metH (ACN3XK_14535), metH (ACN3XK_14745). Alternatively: 5-Methyltetrahydropteroyltri-L-glutamate + L-Homocysteine <=> Tetrahydropteroyltri-L-glutamate + L-Methionine (R04405, EC 2.1.1.14). Catalysed by 5-methyltetrahydropteroyltriglutamate--homocysteine methyltransferase: metE (ACN3XK_02955), metE (ACN3XK_03165), ACN3XK_49220, ACN3XK_49395.

## Tryptophan biosynthesis, chorismate => tryptophan (module M00023, complete in this genome)
Step 1: Chorismate => Anthranilate. Chorismate + Ammonia <=> Anthranilate + Pyruvate + H2O (R00985, EC 4.1.3.27). Catalysed by anthranilate synthase: ACN3XK_28740, ACN3XK_29650, ACN3XK_67610. Alternatively: Chorismate + L-Glutamine <=> Anthranilate + Pyruvate + L-Glutamate (R00986, EC 4.1.3.27). Catalysed by anthranilate synthase: ACN3XK_28740, ACN3XK_29650, ACN3XK_67610.
Step 2: Anthranilate => N-(5-Phospho-D-ribosyl)anthranilate. N-(5-Phospho-D-ribosyl)anthranilate + Diphosphate <=> Anthranilate + 5-Phospho-alpha-D-ribose 1-diphosphate (R01073, EC 2.4.2.18). Catalysed by anthranilate phosphoribosyltransferase: trpD (ACN3XK_39330), trpD (ACN3XK_41090).
Step 3: N-(5-Phospho-D-ribosyl)anthranilate <=> 1-(2-Carboxyphenylamino)-1-deoxy-D-ribulose 5-phosphate (R03509, EC 5.3.1.24). Catalysed by phosphoribosyl isomerase A: priA (ACN3XK_38390), priA (ACN3XK_40140).
Step 4: 1-(2-Carboxyphenylamino)-1-deoxy-D-ribulose 5-phosphate => Indoleglycerol phosphate. 1-(2-Carboxyphenylamino)-1-deoxy-D-ribulose 5-phosphate <=> Indoleglycerol phosphate + CO2 + H2O (R03508, EC 4.1.1.48). Catalysed by indole-3-glycerol phosphate synthase: trpC (ACN3XK_38305), trpC (ACN3XK_40050).
Step 5: Indoleglycerol phosphate => L-Tryptophan. L-Serine + Indoleglycerol phosphate <=> L-Tryptophan + D-Glyceraldehyde 3-phosphate + H2O (R02722, EC 4.2.1.20). Catalysed by tryptophan synthase alpha chain: trpA (ACN3XK_38295), trpA (ACN3XK_40040); tryptophan synthase beta chain: trpB (ACN3XK_38300), trpB (ACN3XK_40045); tryptophan synthase beta chain: ACN3XK_19390, ACN3XK_21660.

## Ornithine biosynthesis, glutamate => ornithine (module M00028, complete in this genome)
Step 1: L-Glutamate => N-Acetyl-L-glutamate. Acetyl-CoA + L-Glutamate <=> CoA + N-Acetyl-L-glutamate (R00259, EC 2.3.1.1). Catalysed by amino-acid N-acetyltransferase: ACN3XK_59110, ACN3XK_59895; glutamate N-acetyltransferase / amino-acid N-acetyltransferase: argJ (ACN3XK_34230), argJ (ACN3XK_34820).
Step 2: N-Acetyl-L-glutamate => N-Acetyl-L-glutamate 5-phosphate. ATP + N-Acetyl-L-glutamate <=> ADP + N-Acetyl-L-glutamate 5-phosphate (R02649, EC 2.7.2.8). Catalysed by acetylglutamate kinase: argB (ACN3XK_34225), argB (ACN3XK_34815).
Step 3: N-Acetyl-L-glutamate 5-phosphate => N-Acetyl-L-glutamate 5-semialdehyde. N-Acetyl-L-glutamate 5-semialdehyde + Orthophosphate + NADP+ <=> N-Acetyl-L-glutamate 5-phosphate + NADPH + H+ (R03443, EC 1.2.1.38). Catalysed by N-acetyl-gamma-glutamyl-phosphate reductase: argC (ACN3XK_34235), argC (ACN3XK_34825).
Step 4: N-Acetyl-L-glutamate 5-semialdehyde => N-Acetylornithine. N-Acetylornithine + 2-Oxoglutarate <=> N-Acetyl-L-glutamate 5-semialdehyde + L-Glutamate (R02283, EC 2.6.1.11). Catalysed by acetylornithine/N-succinyldiaminopimelate aminotransferase: ACN3XK_34220, ACN3XK_34810.
Step 5: N-Acetylornithine => L-Ornithine. N-Acetylornithine + H2O <=> Acetate + L-Ornithine (R00669, EC 3.5.1.16). Catalysed by acetylornithine deacetylase: ACN3XK_26955, ACN3XK_27080. Alternatively: N-Acetylornithine + L-Glutamate <=> L-Ornithine + N-Acetyl-L-glutamate (R02282, EC 2.3.1.35). Catalysed by glutamate N-acetyltransferase / amino-acid N-acetyltransferase: argJ.

## Glycolysis, core module involving three-carbon compounds (module M00002, complete in this genome)
Step 1: Glycerone phosphate <=> D-Glyceraldehyde 3-phosphate. D-Glyceraldehyde 3-phosphate <=> Glycerone phosphate (R01015, EC 5.3.1.1). Catalysed by triosephosphate isomerase (TIM): tpiA (ACN3XK_32635), tpiA (ACN3XK_33815).
Step 2: D-Glyceraldehyde 3-phosphate <=> 3-Phospho-D-glyceroyl phosphate. D-Glyceraldehyde 3-phosphate + Orthophosphate + NAD+ <=> 3-Phospho-D-glyceroyl phosphate + NADH + H+ (R01061, EC 1.2.1.12). Catalysed by glyceraldehyde 3-phosphate dehydrogenase (phosphorylating): gap (ACN3XK_32645), gap (ACN3XK_33825).
Step 3: 3-Phospho-D-glyceroyl phosphate <=> 3-Phospho-D-glycerate. ATP + 3-Phospho-D-glycerate <=> ADP + 3-Phospho-D-glyceroyl phosphate (R01512, EC 2.7.2.3). Catalysed by phosphoglycerate kinase: ACN3XK_32640, ACN3XK_33820.
Step 4: 3-Phospho-D-glycerate <=> 2-Phospho-D-glycerate. 2-Phospho-D-glycerate <=> 3-Phospho-D-glycerate (R01518, EC 5.4.2.11). Catalysed by 2,3-bisphosphoglycerate-dependent phosphoglycerate mutase: ACN3XK_08655.
Step 5: 2-Phospho-D-glycerate <=> Phosphoenolpyruvate. 2-Phospho-D-glycerate <=> Phosphoenolpyruvate + H2O (R00658, EC 4.2.1.11). Catalysed by enolase 1/2/3: eno (ACN3XK_11705), eno (ACN3XK_12760).
Step 6: Phosphoenolpyruvate => Pyruvate. ATP + Pyruvate <=> ADP + Phosphoenolpyruvate (R00200, EC 2.7.1.40). Catalysed by pyruvate kinase: pyk (ACN3XK_38225), pyk (ACN3XK_39965).

## Pentose phosphate pathway, non-oxidative phase, fructose-6P => ribose-5P (module M00007, complete in this genome)
Step 1: D-Fructose 6-phosphate + D-Glyceraldehyde 3-phosphate <=> D-Erythrose 4-phosphate + D-Xylulose 5-phosphate (R01067, EC 2.2.1.1). Catalysed by transketolase: tkt (ACN3XK_32480), tkt (ACN3XK_33640).
Step 2: D-Erythrose 4-phosphate + D-Fructose 6-phosphate <=> Sedoheptulose 7-phosphate + D-Glyceraldehyde 3-phosphate. Sedoheptulose 7-phosphate + D-Glyceraldehyde 3-phosphate <=> D-Erythrose 4-phosphate + D-Fructose 6-phosphate (R08575, EC 2.2.1.2). Catalysed by transaldolase: tal (ACN3XK_32485), tal (ACN3XK_33645).
Step 3: Sedoheptulose 7-phosphate + D-Glyceraldehyde 3-phosphate <=> D-Ribose 5-phosphate + D-Xylulose 5-phosphate (R01641, EC 2.2.1.1). Catalysed by transketolase: tkt.
Step 4: D-Xylulose 5-phosphate <=> D-Ribulose 5-phosphate. D-Ribulose 5-phosphate <=> D-Xylulose 5-phosphate (R01529, EC 5.1.3.1). Catalysed by ribulose-phosphate 3-epimerase: rpe (ACN3XK_38925), rpe (ACN3XK_40695).
Step 5: D-Ribulose 5-phosphate <=> D-Ribose 5-phosphate. D-Ribose 5-phosphate <=> D-Ribulose 5-phosphate (R01056, EC 5.3.1.6). Catalysed by ribose 5-phosphate isomerase B: ACN3XK_16305, ACN3XK_16870.

## Serine biosynthesis, glycerate-3P => serine (module M00020, complete in this genome)
Step 1: 3-Phospho-D-glycerate <=> 3-Phosphonooxypyruvate. 3-Phospho-D-glycerate + NAD+ <=> 3-Phosphonooxypyruvate + NADH + H+ (R01513, EC 1.1.1.95). Catalysed by D-3-phosphoglycerate dehydrogenase / 2-oxoglutarate reductase: serA (ACN3XK_45070), serA (ACN3XK_46035).
Step 2: 3-Phosphonooxypyruvate <=> O-Phospho-L-serine. O-Phospho-L-serine + 2-Oxoglutarate <=> 3-Phosphonooxypyruvate + L-Glutamate (R04173, EC 2.6.1.52). Catalysed by phosphoserine aminotransferase: serC (ACN3XK_09535), serC (ACN3XK_10285).
Step 3: O-Phospho-L-serine => L-Serine. O-Phospho-L-serine + H2O <=> L-Serine + Orthophosphate (R00582, EC 3.1.3.3). Catalysed by phosphoserine phosphatase: ACN3XK_30795, ACN3XK_31120, serB (ACN3XK_61980), serB (ACN3XK_62435); phosphoserine phosphatase: ACN3XK_27840.

## Citrate cycle, first carbon oxidation, oxaloacetate => 2-oxoglutarate (module M00010, complete in this genome)
Step 1: Oxaloacetate + Acetyl-CoA => Citrate. Citrate + CoA <=> Acetyl-CoA + H2O + Oxaloacetate (R00351, EC 2.3.3.1). Catalysed by citrate synthase: ACN3XK_09550, ACN3XK_10300, ACN3XK_24560, ACN3XK_24965, ACN3XK_35635, ACN3XK_36240.
Step 2: Citrate => Isocitrate. Citrate <=> cis-Aconitate + H2O (R01325, EC 4.2.1.3). Catalysed by aconitate hydratase A / 2-methylisocitrate dehydratase: acnA (ACN3XK_20155), acnA (ACN3XK_22385), ACN3XK_35380. Then: Isocitrate <=> cis-Aconitate + H2O (R01900, EC 4.2.1.3). Catalysed by aconitate hydratase A / 2-methylisocitrate dehydratase: acnA, ACN3XK_35380. Alternatively: Citrate <=> Isocitrate (R01324, EC 4.2.1.3). Catalysed by aconitate hydratase A / 2-methylisocitrate dehydratase: acnA, ACN3XK_35380.
Step 3: Isocitrate => 2-Oxoglutarate. Isocitrate + NADP+ <=> Oxalosuccinate + NADPH + H+ (R01899, EC 1.1.1.42). Catalysed by isocitrate dehydrogenase: ACN3XK_56280, ACN3XK_56845. Then: Oxalosuccinate <=> 2-Oxoglutarate + CO2 (R00268, EC 1.1.1.42). Catalysed by isocitrate dehydrogenase: ACN3XK_56280, ACN3XK_56845. Alternatively: Isocitrate + NADP+ <=> 2-Oxoglutarate + CO2 + NADPH + H+ (R00267, EC 1.1.1.42). Catalysed by isocitrate dehydrogenase: ACN3XK_56280, ACN3XK_56845.

## Proline biosynthesis, glutamate => proline (module M00015, complete in this genome)
Step 1: L-Glutamate => L-Glutamyl 5-phosphate. ATP + L-Glutamate <=> ADP + L-Glutamyl 5-phosphate (R00239, EC 2.7.2.11). Catalysed by glutamate 5-kinase: proB (ACN3XK_17725), proB (ACN3XK_18345).
Step 2: L-Glutamyl 5-phosphate => L-Glutamate 5-semialdehyde. L-Glutamate 5-semialdehyde + Orthophosphate + NADP+ <=> L-Glutamyl 5-phosphate + NADPH + H+ (R03313, EC 1.2.1.41). Catalysed by glutamate-5-semialdehyde dehydrogenase: ACN3XK_17730, ACN3XK_18350.
Step 3: L-Glutamate 5-semialdehyde => (S)-1-Pyrroline-5-carboxylate. L-Glutamate 5-semialdehyde <=> (S)-1-Pyrroline-5-carboxylate + H2O (R03314). Non-enzymatic.
Step 4: (S)-1-Pyrroline-5-carboxylate => L-Proline. L-Proline + NADP+ <=> (S)-1-Pyrroline-5-carboxylate + NADPH + H+ (R01251, EC 1.5.1.2). Catalysed by pyrroline-5-carboxylate reductase: proC (ACN3XK_58985), proC (ACN3XK_59785).

## Arginine biosynthesis, ornithine => arginine (module M00844, complete in this genome)
Step 1: Carbamoyl phosphate + L-Ornithine => L-Citrulline. Carbamoyl phosphate + L-Ornithine <=> Orthophosphate + L-Citrulline (R01398, EC 2.1.3.3). Catalysed by ornithine carbamoyltransferase: argF (ACN3XK_34215), argF (ACN3XK_34805).
Step 2: L-Citrulline + L-Aspartate => N-(L-Arginino)succinate. ATP + L-Citrulline + L-Aspartate <=> AMP + Diphosphate + N-(L-Arginino)succinate (R01954, EC 6.3.4.5). Catalysed by argininosuccinate synthase: ACN3XK_34205, ACN3XK_34795.
Step 3: N-(L-Arginino)succinate => L-Arginine + Fumarate. N-(L-Arginino)succinate <=> Fumarate + L-Arginine (R01086, EC 4.3.2.1). Catalysed by argininosuccinate lyase: argH (ACN3XK_34200), argH (ACN3XK_34790).

## Cysteine biosynthesis, homocysteine + serine => cysteine (module M00338, complete in this genome)
Step 1: L-Serine + L-Homocysteine => L-Cystathionine. L-Serine + L-Homocysteine <=> L-Cystathionine + H2O (R01290, EC 4.2.1.22). Catalysed by cystathionine beta-synthase: ACN3XK_11775, ACN3XK_12830.
Step 2: L-Cystathionine => L-Cysteine. L-Cystathionine + H2O <=> L-Cysteine + Ammonia + 2-Oxobutanoate (R01001, EC 4.4.1.1). Catalysed by cystathionine gamma-lyase: ACN3XK_50825.

## Histidine biosynthesis, PRPP => histidine (module M00026, partly present)
Step 1: 5-Phospho-alpha-D-ribose 1-diphosphate => 1-(5-Phospho-D-ribosyl)-ATP. 1-(5-Phospho-D-ribosyl)-ATP + Diphosphate <=> ATP + 5-Phospho-alpha-D-ribose 1-diphosphate (R01071, EC 2.4.2.17). Catalysed by ATP phosphoribosyltransferase: hisG (ACN3XK_38890), hisG (ACN3XK_40660).
Step 2: 1-(5-Phospho-D-ribosyl)-ATP => Phosphoribosyl-AMP. Reaction R04035. No gene is listed for this step.
Step 3: Phosphoribosyl-AMP => 5-(5-Phospho-D-ribosylaminoformimino)-1-(5-phosphoribosyl)-imidazole-4-carboxamide. Phosphoribosyl-AMP + H2O <=> 5-(5-Phospho-D-ribosylaminoformimino)-1-(5-phosphoribosyl)-imidazole-4-carboxamide (R04037, EC 3.5.4.19). Catalysed by phosphoribosyl-AMP cyclohydrolase: ACN3XK_00840, hisI (ACN3XK_38325), hisI (ACN3XK_40070).
Step 4: 5-(5-Phospho-D-ribosylaminoformimino)-1-(5-phosphoribosyl)-imidazole-4-carboxamide <=> N-(5'-Phospho-D-1'-ribulosylformimino)-5-amino-1-(5''-phospho-D-ribosyl)-4-imidazolecarboxamide (R04640, EC 5.3.1.16). Catalysed by phosphoribosyl isomerase A: priA.
Step 5: N-(5'-Phospho-D-1'-ribulosylformimino)-5-amino-1-(5''-phospho-D-ribosyl)-4-imidazolecarboxamide => D-erythro-1-(Imidazol-4-yl)glycerol 3-phosphate. N-(5'-Phospho-D-1'-ribulosylformimino)-5-amino-1-(5''-phospho-D-ribosyl)-4-imidazolecarboxamide + L-Glutamine <=> D-erythro-1-(Imidazol-4-yl)glycerol 3-phosphate + 1-(5'-Phosphoribosyl)-5-amino-4-imidazolecarboxamide + L-Glutamate (R04558, EC 4.3.2.10). Catalysed by imidazole glycerol-phosphate synthase subunit HisF: hisF (ACN3XK_38385), hisF (ACN3XK_40135); imidazole glycerol-phosphate synthase subunit HisH: hisH (ACN3XK_38395), hisH (ACN3XK_40145).
Step 6: D-erythro-1-(Imidazol-4-yl)glycerol 3-phosphate => 3-(Imidazol-4-yl)-2-oxopropyl phosphate. D-erythro-1-(Imidazol-4-yl)glycerol 3-phosphate <=> 3-(Imidazol-4-yl)-2-oxopropyl phosphate + H2O (R03457, EC 4.2.1.19). Catalysed by imidazoleglycerol-phosphate dehydratase: hisB (ACN3XK_38405), hisB (ACN3XK_40155).
Step 7: 3-(Imidazol-4-yl)-2-oxopropyl phosphate => L-Histidinol phosphate. L-Histidinol phosphate + 2-Oxoglutarate <=> 3-(Imidazol-4-yl)-2-oxopropyl phosphate + L-Glutamate (R03243, EC 2.6.1.9). Catalysed by histidinol-phosphate aminotransferase: hisC (ACN3XK_01895), hisC (ACN3XK_02195), cobC (ACN3XK_16120), cobC (ACN3XK_16680), ACN3XK_38410, ACN3XK_40160, hisC (ACN3XK_66215).
Step 8: L-Histidinol phosphate => L-Histidinol. L-Histidinol phosphate + H2O <=> L-Histidinol + Orthophosphate (R03013, EC 3.1.3.15). Catalysed by histidinol-phosphatase: hisN (ACN3XK_48145), hisN (ACN3XK_48735).
Step 9: L-Histidinol => L-Histidinal. L-Histidinol + NAD+ <=> L-Histidinal + NADH + H+ (R03012, EC 1.1.1.23). Catalysed by histidinol dehydrogenase: hisD (ACN3XK_38415), hisD (ACN3XK_40165).
Step 10: L-Histidinal => L-Histidine. L-Histidinal + H2O + NAD+ <=> L-Histidine + NADH + H+ (R01163, EC 1.1.1.23). Catalysed by histidinol dehydrogenase: hisD.

## Shikimate pathway, phosphoenolpyruvate + erythrose-4P => chorismate (module M00022, partly present)
Step 1: Phosphoenolpyruvate + D-Erythrose 4-phosphate => 2-Dehydro-3-deoxy-D-arabino-heptonate 7-phosphate. Phosphoenolpyruvate + D-Erythrose 4-phosphate + H2O <=> 2-Dehydro-3-deoxy-D-arabino-heptonate 7-phosphate + Orthophosphate (R01826, EC 2.5.1.54). Catalysed by 3-deoxy-7-phosphoheptulonate synthase: ACN3XK_35465, ACN3XK_36055; 3-deoxy-7-phosphoheptulonate synthase: aroF (ACN3XK_39185), aroF (ACN3XK_40940).
Step 2: 2-Dehydro-3-deoxy-D-arabino-heptonate 7-phosphate => 3-Dehydroquinate. 2-Dehydro-3-deoxy-D-arabino-heptonate 7-phosphate <=> 3-Dehydroquinate + Orthophosphate (R03083, EC 4.2.3.4). Catalysed by 3-dehydroquinate synthase: aroB (ACN3XK_38655), aroB (ACN3XK_40410).
Step 3: 3-Dehydroquinate => 3-Dehydroshikimate. 3-Dehydroquinate <=> 3-Dehydroshikimate + H2O (R03084, EC 4.2.1.10). Catalysed by 3-dehydroquinate dehydratase II: aroQ (ACN3XK_38650), aroQ (ACN3XK_40405).
Step 4: 3-Dehydroshikimate => Shikimate. Reaction R02413. No gene is listed for this step.
Step 5: Shikimate => Shikimate 3-phosphate. ATP + Shikimate <=> ADP + Shikimate 3-phosphate (R02412, EC 2.7.1.71). Catalysed by shikimate kinase: ACN3XK_38660, ACN3XK_40415.
Step 6: Shikimate 3-phosphate => 5-O-(1-Carboxyvinyl)-3-phosphoshikimate. Phosphoenolpyruvate + Shikimate 3-phosphate <=> Orthophosphate + 5-O-(1-Carboxyvinyl)-3-phosphoshikimate (R03460, EC 2.5.1.19). Catalysed by 3-phosphoshikimate 1-carboxyvinyltransferase: aroA (ACN3XK_48120), aroA (ACN3XK_48715).
Step 7: 5-O-(1-Carboxyvinyl)-3-phosphoshikimate => Chorismate. 5-O-(1-Carboxyvinyl)-3-phosphoshikimate <=> Chorismate + Orthophosphate (R01714, EC 4.2.3.5). Catalysed by chorismate synthase: aroC (ACN3XK_38665), aroC (ACN3XK_40420).

## Phenylalanine biosynthesis, chorismate => phenylpyruvate => phenylalanine (module M00024, partly present)
Step 1: Chorismate <=> Prephenate (R01715, EC 5.4.99.5). Catalysed by chorismate mutase: ACN3XK_38455, ACN3XK_40205; chorismate mutase: ACN3XK_74075; chorismate mutase: aroH (ACN3XK_37970), aroH (ACN3XK_39705).
Step 2: Prephenate => Phenylpyruvate. Prephenate <=> Phenylpyruvate + H2O + CO2 (R01373, EC 4.2.1.51). Catalysed by prephenate dehydratase: pheA (ACN3XK_00410), pheA (ACN3XK_01020).
Step 3: Phenylpyruvate => L-Phenylalanine. L-Phenylalanine + 2-Oxoglutarate <=> Phenylpyruvate + L-Glutamate (R00694, EC 2.6.1.1, 2.6.1.9). Catalysed by aspartate aminotransferase: ACN3XK_27570, ACN3XK_27975, ACN3XK_57725, ACN3XK_58345; histidinol-phosphate aminotransferase: hisC, cobC, ACN3XK_38410, ACN3XK_40160.

## Tyrosine biosynthesis, chorismate => HPP => tyrosine (module M00025, partly present)
Step 1: Chorismate => Prephenate. Reaction R01715 (ACN3XK_38455, ACN3XK_40205, ACN3XK_74075, aroH), as in step 1 of module M00024.
Step 2: Prephenate => 3-(4-Hydroxyphenyl)pyruvate. Prephenate + NAD+ <=> 3-(4-Hydroxyphenyl)pyruvate + CO2 + NADH + H+ (R01728, EC 1.3.1.12). Catalysed by prephenate dehydrogenase: ACN3XK_37965, ACN3XK_39700, ACN3XK_66380.
Step 3: 3-(4-Hydroxyphenyl)pyruvate => L-Tyrosine. L-Tyrosine + 2-Oxoglutarate <=> 3-(4-Hydroxyphenyl)pyruvate + L-Glutamate (R00734, EC 2.6.1.1, 2.6.1.9). Catalysed by aspartate aminotransferase: ACN3XK_27570, ACN3XK_27975, ACN3XK_57725, ACN3XK_58345; histidinol-phosphate aminotransferase: hisC, cobC, ACN3XK_38410, ACN3XK_40160.

## Isoleucine biosynthesis, pyruvate => 2-oxobutanoate (module M00535, partly present)
Step 1: Pyruvate => (R)-2-Methylmalate. Reaction R07399. No gene is listed for this step.
Step 2: (R)-2-Methylmalate => 2-Methylmaleate. (R)-2-Methylmalate <=> 2-Methylmaleate + H2O (R03896, EC 4.2.1.35). Catalysed by 3-isopropylmalate/(R)-2-methylmalate dehydratase large subunit: leuC (ACN3XK_44855), leuC (ACN3XK_45750); 3-isopropylmalate/(R)-2-methylmalate dehydratase small subunit: leuD (ACN3XK_44850), leuD (ACN3XK_45745).
Step 3: 2-Methylmaleate => D-erythro-3-Methylmalate. 2-Methylmaleate + H2O <=> D-erythro-3-Methylmalate (R03898, EC 4.2.1.35). Catalysed by 3-isopropylmalate/(R)-2-methylmalate dehydratase large subunit: leuC; 3-isopropylmalate/(R)-2-methylmalate dehydratase small subunit: leuD.
Step 4: D-erythro-3-Methylmalate => 2-Oxobutanoate. 2-Oxobutanoate + CO2 + NADH + H+ <=> D-erythro-3-Methylmalate + NAD+ (R00994, EC 1.1.1.85). Catalysed by 3-isopropylmalate dehydrogenase: ACN3XK_45060, ACN3XK_46025.

## Formaldehyde assimilation, ribulose monophosphate pathway (module M00345, partly present)
Step 1: D-Ribulose 5-phosphate + Formaldehyde <=> D-arabino-Hex-3-ulose 6-phosphate. Reaction R05338. No gene is listed for this step.
Step 2: D-arabino-Hex-3-ulose 6-phosphate <=> D-Fructose 6-phosphate. Reaction R05339. No gene is listed for this step.
Step 3: D-Fructose 6-phosphate <=> D-Fructose 1,6-bisphosphate. ATP + D-Fructose 6-phosphate <=> ADP + D-Fructose 1,6-bisphosphate (R00756, EC 2.7.1.11). Catalysed by ATP-dependent phosphofructokinase / diphosphate-dependent phosphofructokinase: ACN3XK_39205, ACN3XK_40960.
Step 4: D-Fructose 1,6-bisphosphate <=> D-Glyceraldehyde 3-phosphate. D-Fructose 1,6-bisphosphate <=> Glycerone phosphate + D-Glyceraldehyde 3-phosphate (R01068, EC 4.1.2.13). Catalysed by fructose-bisphosphate aldolase, class II: fbaA (ACN3XK_01955), fbaA (ACN3XK_02265).

## Further reactions
N-Acetyl-L-citrulline => L-Citrulline. N-Acetyl-L-citrulline + H2O <=> Acetate + L-Citrulline (R09107, EC 3.5.1.16). Catalysed by acetylornithine deacetylase: ACN3XK_26955, ACN3XK_27080.
L-Threonine => 2-Oxobutanoate. L-Threonine <=> 2-Oxobutanoate + Ammonia (R00996, EC 4.3.1.19). Catalysed by threonine dehydratase: ilvA (ACN3XK_11820), ilvA (ACN3XK_12875), ACN3XK_19095, ACN3XK_21000, ACN3XK_23165, ACN3XK_53550, ACN3XK_54905, ACN3XK_58745, ACN3XK_59575, ACN3XK_64840.
L-Methionine => S-Adenosyl-L-methionine. Orthophosphate + Diphosphate + S-Adenosyl-L-methionine <=> ATP + L-Methionine + H2O (R00177, EC 2.5.1.6). Catalysed by S-adenosylmethionine synthetase: metK (ACN3XK_38965), metK (ACN3XK_40735).
L-Arginine => L-Ornithine + Urea. L-Arginine + H2O <=> L-Ornithine + Urea (R00551, EC 3.5.3.1). Catalysed by arginase: ACN3XK_12315, ACN3XK_13320, ACN3XK_60730, ACN3XK_60940.
O-Phospho-L-homoserine => L-Threonine. O-Phospho-L-homoserine + H2O <=> L-Threonine + Orthophosphate (R01466, EC 4.2.3.1). Catalysed by threonine synthase: thrC (ACN3XK_09340), thrC (ACN3XK_10085), thrC (ACN3XK_51580), thrC (ACN3XK_52470).
L-Arogenate => L-Phenylalanine. L-Arogenate <=> L-Phenylalanine + H2O + CO2 (R00691, EC 4.2.1.51). Catalysed by prephenate dehydratase: pheA.
O-Acetyl-L-serine + Hydrogen sulfide => L-Cysteine. O-Acetyl-L-serine + Hydrogen sulfide <=> L-Cysteine + Acetate (R00897, EC 2.5.1.47). Catalysed by cysteine synthase: ACN3XK_51000.
D-Ribose 5-phosphate => 5-Phospho-alpha-D-ribose 1-diphosphate. ATP + D-Ribose 5-phosphate <=> AMP + 5-Phospho-alpha-D-ribose 1-diphosphate (R01049, EC 2.7.6.1). Catalysed by ribose-phosphate pyrophosphokinase: ACN3XK_11545, ACN3XK_12600.
L-Aspartate 4-semialdehyde => L-2,4-Diaminobutanoate. L-Glutamate + L-Aspartate 4-semialdehyde <=> 2-Oxoglutarate + L-2,4-Diaminobutanoate (R06977, EC 2.6.1.76). Catalysed by diaminobutyrate-2-oxoglutarate transaminase: ectB (ACN3XK_38030), ectB (ACN3XK_39765).
Pyruvate => Oxaloacetate. ATP + Pyruvate + HCO3- <=> ADP + Orthophosphate + Oxaloacetate (R00344, EC 6.4.1.1). Catalysed by pyruvate carboxylase: ACN3XK_53560, ACN3XK_54920.
3-Methyl-2-oxobutanoic acid => alpha-Isopropylmalate. alpha-Isopropylmalate + CoA <=> Acetyl-CoA + 3-Methyl-2-oxobutanoic acid + H2O (R01213, EC 2.3.3.13). Catalysed by 2-isopropylmalate synthase: leuA (ACN3XK_41875), leuA (ACN3XK_43535), cimA (ACN3XK_45050), cimA (ACN3XK_46015), ACN3XK_66385.
alpha-Isopropylmalate => (2R,3S)-3-Isopropylmalate. (2R,3S)-3-Isopropylmalate <=> alpha-Isopropylmalate (R10170, EC 4.2.1.33). Catalysed by 3-isopropylmalate/(R)-2-methylmalate dehydratase large subunit: leuC; 3-isopropylmalate/(R)-2-methylmalate dehydratase small subunit: leuD.
(2R,3S)-3-Isopropylmalate => 4-Methyl-2-oxopentanoate. (2R,3S)-3-Isopropylmalate + NAD+ <=> 4-Methyl-2-oxopentanoate + CO2 + NADH + H+ (R10052, EC 1.1.1.85). Catalysed by 3-isopropylmalate dehydrogenase: ACN3XK_45060, ACN3XK_46025.
L-Aspartate <=> Oxaloacetate. L-Aspartate + 2-Oxoglutarate <=> Oxaloacetate + L-Glutamate (R00355, EC 2.6.1.1). Catalysed by aspartate aminotransferase: ACN3XK_27570, ACN3XK_27975, ACN3XK_57725, ACN3XK_58345.
L-Glutamate => L-Glutamine. ATP + L-Glutamate + Ammonia <=> ADP + Orthophosphate + L-Glutamine (R00253, EC 6.3.1.2). Catalysed by glutamine synthetase: ACN3XK_06395, glnII (ACN3XK_19300), glnII (ACN3XK_21575), ACN3XK_24700, ACN3XK_25105, glnA (ACN3XK_39530), glnA (ACN3XK_41290), ACN3XK_41345, ACN3XK_42895, ACN3XK_69325.
L-Glutamine => L-Glutamate. 2 L-Glutamate + NADP+ <=> L-Glutamine + 2-Oxoglutarate + NADPH + H+ (R00114, EC 1.4.1.13). Catalysed by glutamate synthase (NADPH) large chain: gltB (ACN3XK_38255), gltB (ACN3XK_40000); glutamate synthase (NADPH) small chain: ACN3XK_38250, ACN3XK_39995.
L-Threonine <=> Glycine. L-Threonine <=> Glycine + Acetaldehyde (R00751, EC 4.1.2.48). Catalysed by threonine aldolase: ACN3XK_24365, ACN3XK_24455.
Glycine <=> L-Serine. 5,10-Methylenetetrahydrofolate + Glycine + H2O <=> Tetrahydrofolate + L-Serine (R00945, EC 2.1.2.1). Catalysed by glycine hydroxymethyltransferase: glyA (ACN3XK_32610), glyA (ACN3XK_33790), glyA (ACN3XK_51020), glyA (ACN3XK_51955).
L-Serine => Pyruvate. L-Serine <=> Pyruvate + Ammonia (R00220, EC 4.3.1.17, 4.3.1.19). Catalysed by L-serine dehydratase: ACN3XK_51025, ACN3XK_51960; threonine dehydratase: ilvA, ACN3XK_19095, ACN3XK_21000, ACN3XK_23165, ACN3XK_53550, ACN3XK_54905, ACN3XK_58745, ACN3XK_59575, ACN3XK_64840.
2-Oxoglutarate <=> L-Glutamate. L-Alanine + 2-Oxoglutarate <=> Pyruvate + L-Glutamate (R00258, EC 2.6.1.2). Catalysed by alanine-synthesizing transaminase: ACN3XK_17850, ACN3XK_18495.
(S)-1-Pyrroline-5-carboxylate => L-Proline. L-Proline + NAD+ <=> (S)-1-Pyrroline-5-carboxylate + NADH + H+ (R01248, EC 1.5.1.2). Catalysed by pyrroline-5-carboxylate reductase: proC.
O-Phospho-L-serine => L-Cysteine. O-Phospho-L-serine + Hydrogen sulfide <=> L-Cysteine + Orthophosphate (R07274, EC 2.5.1.47). Catalysed by cysteine synthase: ACN3XK_51000.
L-Histidinol => L-Histidine. L-Histidinol + 2 NAD+ + H2O <=> L-Histidine + 2 NADH + 2 H+ (R01158, EC 1.1.1.23). Catalysed by histidinol dehydrogenase: hisD.
L-Leucine <=> 4-Methyl-2-oxopentanoate. L-Leucine + 2-Oxoglutarate <=> 4-Methyl-2-oxopentanoate + L-Glutamate (R01090, EC 2.6.1.42). Catalysed by branched-chain amino acid aminotransferase: ACN3XK_26040, ACN3XK_26100, ACN3XK_45055, ACN3XK_46020.

## Modules complete in this genome
Valine/isoleucine biosynthesis, pyruvate => valine / 2-oxobutanoate => isoleucine (M00019)
Serine biosynthesis, glycerate-3P => serine (M00020)
Tryptophan biosynthesis, chorismate => tryptophan (M00023)
Ornithine biosynthesis, glutamate => ornithine (M00028)
Ectoine biosynthesis, aspartate => ectoine (M00033)
Cysteine biosynthesis, homocysteine + serine => cysteine (M00338)
Citrate cycle, first carbon oxidation, oxaloacetate => 2-oxoglutarate (M00010)
Glycolysis, core module involving three-carbon compounds (M00002)
PRPP biosynthesis, ribose-5P => PRPP (M00005)
Pentose phosphate pathway, non-oxidative phase, fructose-6P => ribose-5P (M00007)
Proline biosynthesis, glutamate => proline (M00015)
Lysine biosynthesis, succinyl-DAP pathway, aspartate => lysine (M00016)
Methionine biosynthesis, aspartate => homoserine => methionine (M00017)
Threonine biosynthesis, aspartate => homoserine => threonine (M00018)
Isoleucine biosynthesis, threonine => 2-oxobutanoate => isoleucine (M00570)
Leucine biosynthesis, 2-oxoisovalerate => 2-oxoisocaproate (M00432)
Arginine biosynthesis, ornithine => arginine (M00844)
